1531429.0 (lanl/friendlyNets): genome-scale metabolic model of Berryella intestinalis
File 1531429.0.xml in the GitHub repository lanl/friendlyNets.

The model has 860 reactions, 890 metabolites and 474 genes. Metabolites by compartment: cytosol 823, extracellular space 67.
The model file names no subsystems; reactions are grouped by the subsystem or pathway that their identifiers have in BiGG, VMH, KEGG or MetaCyc, so a group may be only a fragment of its pathway.

Subsystems (reactions, genes):
- Reactions with no subsystem: 237, 157
- Transport: 79, 69
- Exchange and demand reactions: 70, 0
- Purine metabolism: 46, 28
- Pyrimidine metabolism: 35, 23
- Porphyrin and chlorophyll metabolism: 29, 19
- Fatty acid biosynthesis: 24, 10
- Cysteine and methionine metabolism: 18, 12
- Arginine and proline metabolism: 15, 16
- Folate biosynthesis: 14, 10
- Lysine biosynthesis: 14, 8
- Glycine, serine and threonine metabolism: 13, 11
- Amino sugar and nucleotide sugar metabolism: 12, 10
- Pantothenate and CoA biosynthesis: 11, 6
- Phenylalanine, tyrosine and tryptophan biosynthesis: 11, 8
- Valine, leucine and isoleucine biosynthesis: 11, 8
- Terpenoid backbone biosynthesis: 11, 6
- Ubiquinone and other terpenoid-quinone biosynthesis: 11, 4
- Fatty Acid Degradation: 10, 5
- Glycolysis / Gluconeogenesis: 10, 10
- One carbon pool by folate: 9, 6
- Alanine, aspartate and glutamate metabolism: 9, 10
- Peptidoglycan biosynthesis: 8, 6
- Thiamine metabolism: 8, 6
- Nicotinate and nicotinamide metabolism: 7, 6
- Histidine metabolism: 6, 7
- Fatty acid elongation: 6, 2
- Pentose phosphate pathway: 6, 6
- Citrate cycle (TCA cycle): 5, 5
- Glycerophospholipid metabolism: 5, 2
- Valine, leucine and isoleucine degradation: 5, 3
- Pyruvate metabolism: 5, 4
- Vitamin B6 metabolism: 5, 3
- biotin biosynthesis I: 5, 4
- superpathway of chorismate metabolism: 4, 3
- Glyoxylate and dicarboxylate metabolism: 4, 10
- molybdenum cofactor biosynthesis: 4, 5
- Methane metabolism: 3, 2
- D-Alanine metabolism: 3, 4
- Galactose metabolism: 3, 4
- Nitrogen metabolism: 3, 1
- D-Glutamine and D-glutamate metabolism: 3, 3
- Sulfur metabolism: 3, 1
- ubiquinol-8 biosynthesis (eukaryotic): 3, 0
- superpathway of branched chain amino acid biosynthesis: 3, 0
- glycine biosynthesis II: 3, 0
- Taurine and hypotaurine metabolism: 2, 2
- Riboflavin metabolism: 2, 1
- Propanoate metabolism: 2, 3
- Butanoate metabolism: 2, 4
- Glutathione metabolism: 2, 4
- ATP biosynthesis: 2, 6
- aerobic respiration I (cytochrome c): 2, 5
- Carbon fixation in photosynthetic organisms: 2, 2
- long-chain fatty acid activation: 2, 2
- bis(guanylyl molybdenum cofactor) biosynthesis: 2, 1
- L-methionine biosynthesis I: 2, 0
- S-adenosyl-L-methionine cycle I: 1, 1
- (aminomethyl)phosphonate degradation: 1, 1
- L-carnitine degradation I: 1, 1
- Streptomycin biosynthesis: 1, 1
- L-lysine biosynthesis I: 1, 1
- Pentose and glucuronate interconversions: 1, 1
- choline-O-sulfate degradation: 1, 1
- Aminoacyl-tRNA biosynthesis: 1, 1
- rubber biosynthesis: 1, 1
- Selenocompound metabolism: 1, 1
- Glycerolipid metabolism: 1, 1
- Carbon fixation pathways in prokaryotes: 1, 4
- Aminobenzoate degradation: 1, 1
- Lipopolysaccharide biosynthesis: 1, 1
- 9-decynoate biosynthesis: 1, 1
- Phenylalanine metabolism: 1, 3
- thiamine diphosphate biosynthesis I (E. coli): 1, 1
- guanylyl molybdenum cofactor biosynthesis: 1, 1
- methylerythritol phosphate pathway I: 1, 1
- Lysine degradation: 1, 0
- Tryptophan metabolism: 1, 0
- L-lysine degradation VII: 1, 0
- poly(ribitol phosphate) wall teichoic acid biosynthesis I (B. subtilis): 1, 0
- glucose and glucose-1-phosphate degradation: 1, 0
- Starch and sucrose metabolism: 1, 0
- Biotin metabolism: 1, 0
- enterobacterial common antigen biosynthesis: 1, 0
- Tyrosine metabolism: 1, 0
- L-cysteine degradation II: 1, 0

Biomass reaction biomass: 0.00719528 Siroheme + 0.00309563 Stearoyllipoteichoic acid (n=24), linked, unsubstituted + 0.00309563 Stearoyllipoteichoic acid (n=24), linked, glucose substituted + 0.0251172 phosphatidylethanolamine dioctadecanoyl + 0.0251172 Stearoylcardiolipin (B. subtilis) + 0.00309563 Stearoyllipoteichoic acid (n=24), linked, N-acetyl-D-glucosamine + 0.00309563 tcam + 0.00719528 Ca2+ + 0.00309563 Stearoyllipoteichoic acid (n=24), linked, D-alanine substituted + 0.00719528 Cl- + 0.0116907 dGTP + 0.00719528 S-Adenosyl-L-methionine + 0.409331 Glycine + 0.176189 L-Phenylalanine + RNA transcription + Protein biosynthesis + 0.161028 L-Proline + 0.00719528 Calomide + 0.00719528 Mn2+ + 0.00719528 Tetrahydrofolate + 0.00719528 FAD + 0.0544956 L-Tryptophan + 0.0151845 TTP + 0.0424026 GTP + 0.00309563 glycerol teichoic acid (n=45), linked, unsubstituted + 0.11104 L-Tyrosine + 0.0251172 Phosphatidylglycerol dioctadecanoyl + 0.186842 L-Threonine + 0.267561 L-Alanine + 0.00719528 Sulfate + 0.0261242 CTP + 0.261005 L-Glutamine + 41.2914 ATP + 0.00719528 NADP + 0.056954 L-Cysteine + 0.00719528 Fe2+ + 0.00719528 BIOT + 0.193398 L-Arginine + 0.00719528 Heme + 0.00719528 Putrescine + 0.34746 L-Leucine + 0.00719528 UDP-N-acetylglucosamine + 0.00719528 CoA + 0.00719528 ACP + 0.00719528 Spermidine + 0.148326 L-Aspartate + 0.00719528 TPP + 0.00309563 glycerol teichoic acid (n=45), linked, D-ala substituted + 0.00719528 Mg + 0.00309563 Bactoprenyl diphosphate + 0.00719528 NAD + DNA replication + 0.261005 L-Glutamate + 0.00309563 Peptidoglycan polymer (n subunits) + 0.0151845 dATP + 0.00719528 FMN + 0.00719528 K+ + 0.216753 L-Serine + 0.00719528 GSH + 0.00719528 Zn2+ + 0.00719528 Menaquinone 8 + 0.307716 L-Valine + 0.148326 L-Asparagine + 41.257 H+ + 0.0819482 L-Histidine + 0.113498 L-Methionine + 0.0116907 dCTP + 0.00719528 Riboflavin + 0.270429 L-Isoleucine + 0.0282247 UTP + 0.00719528 5-Methyltetrahydrofolate + 0.00719528 fe3 + 0.323695 L-Lysine + 0.00719528 10-Formyltetrahydrofolate + 0.00309563 glycerol teichoic acid (n=45), linked, glucose substituted + 0.00719528 Ubiquinone-8 + 0.00719528 Co2+ + 0.00719528 Cu2+ + 0.00719528 Pyridoxal phosphate + 0.00719528 2-Demethylmenaquinone 8 => 0.00719528 Cobinamide + 0.00719528 apo-ACP + Biomass + 41.2498 Phosphate + 0.00719528 Dimethylbenzimidazole + 41.257 ADP + 0.0123825 Peptidoglycan polymer (n-1 subunits) + 45.354 H2O + 0.184897 PPi